One subsystem of IAI1 (PaulineGHG/aucomana), a genome-scale metabolic model of an organism or community that the file does not name: 3 reactions and 3 genes.

reaction | equation | compartment | EC | gene rule | PMID
CTP:sn-glycerol-3-phosphate cytidylyltransferase | sn-glycerol 3-phosphate + CTP + H+ -> CDP-glycerol + diphosphate | cytosol | - | ECIAI1_3199 | -
UDP-N-acetylglucosamine:undecaprenylphosphate N-acetylglucosamine -1-phosphate transferase | UDP-N-acetyl-α-D-glucosamine + di-trans,octa-cis-undecaprenyl phosphate -> α-D-GlcNAc-PP-Und + UMP | cytosol | - | ECIAI1_3971 | -
UDP-N-acetyl glucosamine-2-epimerase | UDP-N-acetyl-α-D-glucosamine <-> UDP-N-acetyl-α-D-mannosamine | cytosol | - | ECIAI1_3973 | -

Subsystem: poly(glycerol phosphate) wall teichoic acid biosynthesis